modelSCE_COL (edkerk/pcSecYeastSpecies): Transport (part 46 of 50)
Organism: Saccharomyces cerevisiae S288C
9744 reactions and 290 genes.
The model file names no subsystems; reactions are grouped by the subsystem or pathway that their identifiers have in BiGG, VMH, KEGG or MetaCyc, so a group may be only a fragment of its pathway.

reaction | equation | compartment | EC | gene rule | PMID
YOL031C_export_sp_to_c: YOL031C_export sp to cytosol | YOL031C_sp [endoplasmic reticulum] → YOL031C_sp [cytoplasm] | several | - | - | -
YOL031C_ERADL_sec_Sbh1p_Sss1p_Ssh1p_Cdc48p_Ubx2p_Ufd1p_Npl4p_complex: YOL031C_M9_Survaliancecplx formation of misfoled protein_Yos9p_Hrd1p_Hrd3p | 8 Ubiquitin_for_Transfer [cytoplasm] + YOL031C_M9_misf_G5 [endoplasmic reticulum] → 8 Ubiquitin [cytoplasm] + YOL031C_M9_misf_G6 [cytoplasm] | several | - | - | -
YOL031C_ERAD7A_sec_Dsk2p_Rad23p_Png1p_Uba1p_complex: YOL031C M9 ERAD sec Dsk2p Rad23p Png1p Uba1p complex | YOL031C_M9_misf_G6 [cytoplasm] → 12 N-acetyl-alpha-D-glucosamine 1-phosphate [cytoplasm] + 42 D-mannose [endoplasmic reticulum] + YOL031C_misfolding [cytoplasm] | several | - | - | -
YOL031C_COPII_ERGL_sec_Sec13p_Sec31p_Sec16p_Sed4p_Sec5p_Sec17p_complex: YOL031C_M8_COPII_common_ERGLA_Sec12p_Sar1p_Sec23p_Sec24p_Erv29p COPII formation | YOL031C_M8_COP_coated [endoplasmic reticulum] → YOL031C_M8_COP_coated [cytoplasm] | several | - | - | -
YOL031C_COPII_ERGL_sec_Ypt1p_Uso1p_bug1p_Bet3p_Bet5p_Trs20p_Trs23p_Trs31p_Trs33p_complex: YOL031C_M8_COPII_common_ERGLA_Ypt1p_Uso1p_bug1p_Bet3p_Bet5p_Trs20p_Trs23p_Trs31p_Trs33p COPII fusion | H2O [cytoplasm] + GTP [cytoplasm] + YOL031C_M8_COP_coated [cytoplasm] → H+ [cytoplasm] + phosphate [cytoplasm] + GDP [cytoplasm] + YOL031C_M8 [Golgi] | several | - | - | -
YOL031C_GLER_COPI_formation_sec_Arf1p_Gea1p_Gea2p_Rer1p_Erd2p_Cop1p_Sec26p_Sec27p_Sec21p_Ret2p_Sec28p_Ret3p_complex: YOL031C M8 GNG G4 mature GLER COPI formation Arf1p Gea1p Gea2p Rer1p Erd2p Cop1p Sec26p Sec27p Sec21p Ret2p Sec28p Ret3p | 2 H2O [cytoplasm] + 2 GTP [cytoplasm] + YOL031C_M8_GNG_G4_mature [Golgi] → 2 H+ [cytoplasm] + 2 phosphate [cytoplasm] + 2 GDP [cytoplasm] + YOL031C_M8_GNG_G4_mature_COPI_G1 [cytoplasm] | several | - | - | -
YOL031C_GLER_COPI_uncoating_and_fission_sec_Rer1p_Ret2p_Cop1p_Sec27p_Sec21p_Bet1p_complex: YOL031C M8 GNG G4 mature GLER COPI uncoating and fission Rer1p Ret2p Cop1p Sec27p Sec21p Bet1p | YOL031C_M8_GNG_G4_mature_COPI_G1 [cytoplasm] → YOL031C_mature [endoplasmic reticulum] | several | - | - | -
YOR036W_Post_translation_PSTA_sec_BIP_NEFS_complex | 7 H2O [cytoplasm] + 7 ATP [cytoplasm] + YOR036W_translocate_3 [cytoplasm] → 7 H+ [cytoplasm] + 7 phosphate [cytoplasm] + 7 ADP [cytoplasm] + YOR036W [endoplasmic reticulum] | several | - | - | -
YOR036W_ERADL_sec_Sbh1p_Sss1p_Ssh1p_Cdc48p_Ubx2p_Ufd1p_Npl4p_complex: YOR036W_Survaliancecplx formation of misfoled protein_Yos9p_Hrd1p_Hrd3p | 8 Ubiquitin_for_Transfer [cytoplasm] + YOR036W_misf_G5 [endoplasmic reticulum] → 8 Ubiquitin [cytoplasm] + YOR036W_misf_G6 [cytoplasm] | several | - | - | -
YOR036W_COPII_ERGL_sec_Sec13p_Sec31p_Sec16p_Sed4p_Sec5p_Sec17p_complex: YOR036W_COPII_common_ERGLA_Sec12p_Sar1p_Sec23p_Sec24p_Erv29p COPII formation | YOR036W_COP_coated [endoplasmic reticulum] → YOR036W_COP_coated [cytoplasm] | several | - | - | -
YOR036W_COPII_ERGL_sec_Ypt1p_Uso1p_bug1p_Bet3p_Bet5p_Trs20p_Trs23p_Trs31p_Trs33p_complex: YOR036W_COPII_common_ERGLA_Ypt1p_Uso1p_bug1p_Bet3p_Bet5p_Trs20p_Trs23p_Trs31p_Trs33p COPII fusion | H2O [cytoplasm] + GTP [cytoplasm] + YOR036W_COP_coated [cytoplasm] → H+ [cytoplasm] + phosphate [cytoplasm] + GDP [cytoplasm] + YOR036W [Golgi] | several | - | - | -
YOR036W_CPYI_sec_Gga1p_Gga2p_Arf1p_Apl4p_Apl2p_Apm1p_Aps1p_Chc1p_Clc1p_Pep12p_Vps45p_Vps5p_Swa2p_complex: YOR036W mature CPYI Gga1p Gga2p Arf1p Apl4p Apl2p Apm1p Aps1p Chc1p Clc1p Pep12p Vps45p Vps5p Swa2p | 4 H2O [cytoplasm] + 4 GTP [cytoplasm] + YOR036W_mature [Golgi] → 4 H+ [cytoplasm] + 4 phosphate [cytoplasm] + 4 GDP [cytoplasm] + YOR036W_mature_CPY_G1 [vacuole] | several | - | - | -
YOR036W_CPYII_sec_Vps4p_Vps27p_Apl6p_Aps3p_Apm3p_Apl5p_Vam3p_complex: YOR036W mature CPYII Vps4p Vps27p Apl6p Aps3p Apm3p Apl5p Vam3p | H2O [cytoplasm] + ATP [cytoplasm] + YOR036W_mature_CPY_G1 [vacuole] → H+ [cytoplasm] + phosphate [cytoplasm] + ADP [cytoplasm] + YOR036W_folding [vacuole] | several | - | - | -
YOR069W_Post_translation_PSTA_sec_BIP_NEFS_complex | 17 H2O [cytoplasm] + 17 ATP [cytoplasm] + YOR069W_translocate_3 [cytoplasm] → 17 H+ [cytoplasm] + 17 phosphate [cytoplasm] + 17 ADP [cytoplasm] + YOR069W [endoplasmic reticulum] | several | - | - | -
YOR069W_ERADL_sec_Sbh1p_Sss1p_Ssh1p_Cdc48p_Ubx2p_Ufd1p_Npl4p_complex: YOR069W_Survaliancecplx formation of misfoled protein_Yos9p_Hrd1p_Hrd3p | 8 Ubiquitin_for_Transfer [cytoplasm] + YOR069W_misf_G5 [endoplasmic reticulum] → 8 Ubiquitin [cytoplasm] + YOR069W_misf_G6 [cytoplasm] | several | - | - | -
YOR069W_COPII_ERGL_sec_Sec13p_Sec31p_Sec16p_Sed4p_Sec5p_Sec17p_complex: YOR069W_COPII_common_ERGLA_Sec12p_Sar1p_Sec23p_Sec24p_Erv29p COPII formation | YOR069W_COP_coated [endoplasmic reticulum] → YOR069W_COP_coated [cytoplasm] | several | - | - | -
YOR069W_COPII_ERGL_sec_Ypt1p_Uso1p_bug1p_Bet3p_Bet5p_Trs20p_Trs23p_Trs31p_Trs33p_complex: YOR069W_COPII_common_ERGLA_Ypt1p_Uso1p_bug1p_Bet3p_Bet5p_Trs20p_Trs23p_Trs31p_Trs33p COPII fusion | H2O [cytoplasm] + GTP [cytoplasm] + YOR069W_COP_coated [cytoplasm] → H+ [cytoplasm] + phosphate [cytoplasm] + GDP [cytoplasm] + YOR069W [Golgi] | several | - | - | -
YOR069W_transportFromGolgiToOthercompartment: YOR069W mature transportFromGolgiToOthercompartment | YOR069W_mature [Golgi] → YOR069W_folding [Golgi membrane] | several | - | - | -
YOR085W_co_translation_TC_sec_SPC_complex: YOR085W Signal peptidase | H2O [cytoplasm] + YOR085W_translocate_3 [cytoplasm] → YOR085W [endoplasmic reticulum] + YOR085W_sp [endoplasmic reticulum] | several | - | - | -
YOR085W_export_sp_to_c: YOR085W_export sp to cytosol | YOR085W_sp [endoplasmic reticulum] → YOR085W_sp [cytoplasm] | several | - | - | -
YOR085W_ERADM_sec_Sbh1p_Sss1p_Ssh1p_Cdc48p_Ubx2p_Ufd1p_Npl4p_complex | 8 Ubiquitin_for_Transfer [cytoplasm] + YOR085W_misf_G5 [endoplasmic reticulum] → 8 Ubiquitin [cytoplasm] + YOR085W_misf_G6 [cytoplasm] | several | - | - | -
YOR085W_COPII_ERGL_sec_Sec13p_Sec31p_Sec16p_Sed4p_Sec5p_Sec17p_complex: YOR085W_COPII_common_ERGLA_Sec12p_Sar1p_Sec23p_Sec24p_Erv29p COPII formation | YOR085W_COP_coated [endoplasmic reticulum] → YOR085W_COP_coated [cytoplasm] | several | - | - | -
YOR085W_COPII_ERGL_sec_Ypt1p_Uso1p_bug1p_Bet3p_Bet5p_Trs20p_Trs23p_Trs31p_Trs33p_complex: YOR085W_COPII_common_ERGLA_Ypt1p_Uso1p_bug1p_Bet3p_Bet5p_Trs20p_Trs23p_Trs31p_Trs33p COPII fusion | H2O [cytoplasm] + GTP [cytoplasm] + YOR085W_COP_coated [cytoplasm] → H+ [cytoplasm] + phosphate [cytoplasm] + GDP [cytoplasm] + YOR085W [Golgi] | several | - | - | -
YOR085W_GLER_COPI_formation_sec_Arf1p_Gea1p_Gea2p_Rer1p_Erd2p_Cop1p_Sec26p_Sec27p_Sec21p_Ret2p_Sec28p_Ret3p_complex: YOR085W mature GLER COPI formation Arf1p Gea1p Gea2p Rer1p Erd2p Cop1p Sec26p Sec27p Sec21p Ret2p Sec28p Ret3p | 2 H2O [cytoplasm] + 2 GTP [cytoplasm] + YOR085W_mature [Golgi] → 2 H+ [cytoplasm] + 2 phosphate [cytoplasm] + 2 GDP [cytoplasm] + YOR085W_mature_COPI_G1 [cytoplasm] | several | - | - | -
YOR085W_GLER_COPI_uncoating_and_fission_sec_Rer1p_Ret2p_Cop1p_Sec27p_Sec21p_Bet1p_complex: YOR085W mature GLER COPI uncoating and fission Rer1p Ret2p Cop1p Sec27p Sec21p Bet1p | YOR085W_mature_COPI_G1 [cytoplasm] → YOR085W_mature [endoplasmic reticulum] | several | - | - | -
YOR085W_GLER3_Final_demand: YOR085W_mature_GLER3_final demand | YOR085W_mature [endoplasmic reticulum] → YOR085W_folding [endoplasmic reticulum membrane] | several | - | - | -
YOR103C_Post_translation_PSTA_sec_BIP_NEFS_complex | 3 H2O [cytoplasm] + 3 ATP [cytoplasm] + YOR103C_translocate_3 [cytoplasm] → 3 H+ [cytoplasm] + 3 phosphate [cytoplasm] + 3 ADP [cytoplasm] + YOR103C [endoplasmic reticulum] | several | - | - | -
YOR103C_ERADM_sec_Sbh1p_Sss1p_Ssh1p_Cdc48p_Ubx2p_Ufd1p_Npl4p_complex | 8 Ubiquitin_for_Transfer [cytoplasm] + YOR103C_misf_G5 [endoplasmic reticulum] → 8 Ubiquitin [cytoplasm] + YOR103C_misf_G6 [cytoplasm] | several | - | - | -
YOR103C_COPII_ERGL_sec_Sec13p_Sec31p_Sec16p_Sed4p_Sec5p_Sec17p_complex: YOR103C_COPII_common_ERGLA_Sec12p_Sar1p_Sec23p_Sec24p_Erv29p COPII formation | YOR103C_COP_coated [endoplasmic reticulum] → YOR103C_COP_coated [cytoplasm] | several | - | - | -
YOR103C_COPII_ERGL_sec_Ypt1p_Uso1p_bug1p_Bet3p_Bet5p_Trs20p_Trs23p_Trs31p_Trs33p_complex: YOR103C_COPII_common_ERGLA_Ypt1p_Uso1p_bug1p_Bet3p_Bet5p_Trs20p_Trs23p_Trs31p_Trs33p COPII fusion | H2O [cytoplasm] + GTP [cytoplasm] + YOR103C_COP_coated [cytoplasm] → H+ [cytoplasm] + phosphate [cytoplasm] + GDP [cytoplasm] + YOR103C [Golgi] | several | - | - | -
YOR103C_GLER_COPI_formation_sec_Arf1p_Gea1p_Gea2p_Rer1p_Erd2p_Cop1p_Sec26p_Sec27p_Sec21p_Ret2p_Sec28p_Ret3p_complex: YOR103C mature GLER COPI formation Arf1p Gea1p Gea2p Rer1p Erd2p Cop1p Sec26p Sec27p Sec21p Ret2p Sec28p Ret3p | 2 H2O [cytoplasm] + 2 GTP [cytoplasm] + YOR103C_mature [Golgi] → 2 H+ [cytoplasm] + 2 phosphate [cytoplasm] + 2 GDP [cytoplasm] + YOR103C_mature_COPI_G1 [cytoplasm] | several | - | - | -
YOR103C_GLER_COPI_uncoating_and_fission_sec_Rer1p_Ret2p_Cop1p_Sec27p_Sec21p_Bet1p_complex: YOR103C mature GLER COPI uncoating and fission Rer1p Ret2p Cop1p Sec27p Sec21p Bet1p | YOR103C_mature_COPI_G1 [cytoplasm] → YOR103C_mature [endoplasmic reticulum] | several | - | - | -
YOR106W_Post_translation_PSTA_sec_BIP_NEFS_complex | 7 H2O [cytoplasm] + 7 ATP [cytoplasm] + YOR106W_translocate_3 [cytoplasm] → 7 H+ [cytoplasm] + 7 phosphate [cytoplasm] + 7 ADP [cytoplasm] + YOR106W [endoplasmic reticulum] | several | - | - | -
YOR106W_ERADL_sec_Sbh1p_Sss1p_Ssh1p_Cdc48p_Ubx2p_Ufd1p_Npl4p_complex: YOR106W_Survaliancecplx formation of misfoled protein_Yos9p_Hrd1p_Hrd3p | 8 Ubiquitin_for_Transfer [cytoplasm] + YOR106W_misf_G5 [endoplasmic reticulum] → 8 Ubiquitin [cytoplasm] + YOR106W_misf_G6 [cytoplasm] | several | - | - | -
YOR106W_COPII_ERGL_sec_Sec13p_Sec31p_Sec16p_Sed4p_Sec5p_Sec17p_complex: YOR106W_COPII_common_ERGLA_Sec12p_Sar1p_Sec23p_Sec24p_Erv29p COPII formation | YOR106W_COP_coated [endoplasmic reticulum] → YOR106W_COP_coated [cytoplasm] | several | - | - | -
YOR106W_COPII_ERGL_sec_Ypt1p_Uso1p_bug1p_Bet3p_Bet5p_Trs20p_Trs23p_Trs31p_Trs33p_complex: YOR106W_COPII_common_ERGLA_Ypt1p_Uso1p_bug1p_Bet3p_Bet5p_Trs20p_Trs23p_Trs31p_Trs33p COPII fusion | H2O [cytoplasm] + GTP [cytoplasm] + YOR106W_COP_coated [cytoplasm] → H+ [cytoplasm] + phosphate [cytoplasm] + GDP [cytoplasm] + YOR106W [Golgi] | several | - | - | -
YOR106W_ALPtransport_sec_Apl6p_Aps3p_Apm3p_Apl5p_Vam3p_Clc1p_Chc1p_Arf1p_Swa2p_Vps1p_complex: YOR106W_mature_Direct vacuol transit pathway_Apl6p_Aps3p_Apm3p_Apl5p_Vam3p_Clc1p_Chc1p_Arf1p_Swa2p_Vps1p | 4 H2O [cytoplasm] + 4 GTP [cytoplasm] + YOR106W_mature [Golgi] → 4 H+ [cytoplasm] + 4 phosphate [cytoplasm] + 4 GDP [cytoplasm] + YOR106W_folding [vacuolar membrane] | several | - | - | -
YOR115C_Post_translation_PSTA_sec_BIP_NEFS_complex | 7 H2O [cytoplasm] + 7 ATP [cytoplasm] + YOR115C_translocate_3 [cytoplasm] → 7 H+ [cytoplasm] + 7 phosphate [cytoplasm] + 7 ADP [cytoplasm] + YOR115C [endoplasmic reticulum] | several | - | - | -
YOR115C_ERADL_sec_Sbh1p_Sss1p_Ssh1p_Cdc48p_Ubx2p_Ufd1p_Npl4p_complex: YOR115C_Survaliancecplx formation of misfoled protein_Yos9p_Hrd1p_Hrd3p | 8 Ubiquitin_for_Transfer [cytoplasm] + YOR115C_misf_G5 [endoplasmic reticulum] → 8 Ubiquitin [cytoplasm] + YOR115C_misf_G6 [cytoplasm] | several | - | - | -
YOR115C_COPII_ERGL_sec_Sec13p_Sec31p_Sec16p_Sed4p_Sec5p_Sec17p_complex: YOR115C_COPII_common_ERGLA_Sec12p_Sar1p_Sec23p_Sec24p_Erv29p COPII formation | YOR115C_COP_coated [endoplasmic reticulum] → YOR115C_COP_coated [cytoplasm] | several | - | - | -
YOR115C_COPII_ERGL_sec_Ypt1p_Uso1p_bug1p_Bet3p_Bet5p_Trs20p_Trs23p_Trs31p_Trs33p_complex: YOR115C_COPII_common_ERGLA_Ypt1p_Uso1p_bug1p_Bet3p_Bet5p_Trs20p_Trs23p_Trs31p_Trs33p COPII fusion | H2O [cytoplasm] + GTP [cytoplasm] + YOR115C_COP_coated [cytoplasm] → H+ [cytoplasm] + phosphate [cytoplasm] + GDP [cytoplasm] + YOR115C [Golgi] | several | - | - | -
YOR254C_co_translation_TC_sec_SPC_complex: YOR254C Signal peptidase | H2O [cytoplasm] + YOR254C_translocate_3 [cytoplasm] → YOR254C [endoplasmic reticulum] + YOR254C_sp [endoplasmic reticulum] | several | - | - | -
YOR254C_export_sp_to_c: YOR254C_export sp to cytosol | YOR254C_sp [endoplasmic reticulum] → YOR254C_sp [cytoplasm] | several | - | - | -
YOR254C_ERADM_sec_Sbh1p_Sss1p_Ssh1p_Cdc48p_Ubx2p_Ufd1p_Npl4p_complex | 8 Ubiquitin_for_Transfer [cytoplasm] + YOR254C_misf_G5 [endoplasmic reticulum] → 8 Ubiquitin [cytoplasm] + YOR254C_misf_G6 [cytoplasm] | several | - | - | -
YOR254C_COPII_ERGL_sec_Sec13p_Sec31p_Sec16p_Sed4p_Sec5p_Sec17p_complex: YOR254C_COPII_common_ERGLA_Sec12p_Sar1p_Sec23p_Sec24p_Erv29p COPII formation | YOR254C_COP_coated [endoplasmic reticulum] → YOR254C_COP_coated [cytoplasm] | several | - | - | -
YOR254C_COPII_ERGL_sec_Ypt1p_Uso1p_bug1p_Bet3p_Bet5p_Trs20p_Trs23p_Trs31p_Trs33p_complex: YOR254C_COPII_common_ERGLA_Ypt1p_Uso1p_bug1p_Bet3p_Bet5p_Trs20p_Trs23p_Trs31p_Trs33p COPII fusion | H2O [cytoplasm] + GTP [cytoplasm] + YOR254C_COP_coated [cytoplasm] → H+ [cytoplasm] + phosphate [cytoplasm] + GDP [cytoplasm] + YOR254C [Golgi] | several | - | - | -
YOR254C_GLER_COPI_formation_sec_Arf1p_Gea1p_Gea2p_Rer1p_Erd2p_Cop1p_Sec26p_Sec27p_Sec21p_Ret2p_Sec28p_Ret3p_complex: YOR254C mature GLER COPI formation Arf1p Gea1p Gea2p Rer1p Erd2p Cop1p Sec26p Sec27p Sec21p Ret2p Sec28p Ret3p | 2 H2O [cytoplasm] + 2 GTP [cytoplasm] + YOR254C_mature [Golgi] → 2 H+ [cytoplasm] + 2 phosphate [cytoplasm] + 2 GDP [cytoplasm] + YOR254C_mature_COPI_G1 [cytoplasm] | several | - | - | -
YOR254C_GLER_COPI_uncoating_and_fission_sec_Rer1p_Ret2p_Cop1p_Sec27p_Sec21p_Bet1p_complex: YOR254C mature GLER COPI uncoating and fission Rer1p Ret2p Cop1p Sec27p Sec21p Bet1p | YOR254C_mature_COPI_G1 [cytoplasm] → YOR254C_mature [endoplasmic reticulum] | several | - | - | -
YOR254C_GLER3_Final_demand: YOR254C_mature_GLER3_final demand | YOR254C_mature [endoplasmic reticulum] → YOR254C_folding [endoplasmic reticulum membrane] | several | - | - | -
YPL010W_Post_translation_PSTA_sec_BIP_NEFS_complex | 5 H2O [cytoplasm] + 5 ATP [cytoplasm] + YPL010W_translocate_3 [cytoplasm] → 5 H+ [cytoplasm] + 5 phosphate [cytoplasm] + 5 ADP [cytoplasm] + YPL010W [endoplasmic reticulum] | several | - | - | -
YPL010W_ERADL_sec_Sbh1p_Sss1p_Ssh1p_Cdc48p_Ubx2p_Ufd1p_Npl4p_complex: YPL010W_Survaliancecplx formation of misfoled protein_Yos9p_Hrd1p_Hrd3p | 8 Ubiquitin_for_Transfer [cytoplasm] + YPL010W_misf_G5 [endoplasmic reticulum] → 8 Ubiquitin [cytoplasm] + YPL010W_misf_G6 [cytoplasm] | several | - | - | -
YPL010W_COPII_ERGL_sec_Sec13p_Sec31p_Sec16p_Sed4p_Sec5p_Sec17p_complex: YPL010W_COPII_common_ERGLA_Sec12p_Sar1p_Sec23p_Sec24p_Erv29p COPII formation | YPL010W_COP_coated [endoplasmic reticulum] → YPL010W_COP_coated [cytoplasm] | several | - | - | -
YPL010W_COPII_ERGL_sec_Ypt1p_Uso1p_bug1p_Bet3p_Bet5p_Trs20p_Trs23p_Trs31p_Trs33p_complex: YPL010W_COPII_common_ERGLA_Ypt1p_Uso1p_bug1p_Bet3p_Bet5p_Trs20p_Trs23p_Trs31p_Trs33p COPII fusion | H2O [cytoplasm] + GTP [cytoplasm] + YPL010W_COP_coated [cytoplasm] → H+ [cytoplasm] + phosphate [cytoplasm] + GDP [cytoplasm] + YPL010W [Golgi] | several | - | - | -
YPL050C_co_translation_TC_sec_SPC_complex: YPL050C Signal peptidase | H2O [cytoplasm] + YPL050C_translocate_3 [cytoplasm] → YPL050C [endoplasmic reticulum] + YPL050C_sp [endoplasmic reticulum] | several | - | - | -
YPL050C_export_sp_to_c: YPL050C_export sp to cytosol | YPL050C_sp [endoplasmic reticulum] → YPL050C_sp [cytoplasm] | several | - | - | -
YPL050C_ERADM_sec_Sbh1p_Sss1p_Ssh1p_Cdc48p_Ubx2p_Ufd1p_Npl4p_complex | 8 Ubiquitin_for_Transfer [cytoplasm] + YPL050C_misf_G5 [endoplasmic reticulum] → 8 Ubiquitin [cytoplasm] + YPL050C_misf_G6 [cytoplasm] | several | - | - | -
YPL050C_COPII_ERGL_sec_Sec13p_Sec31p_Sec16p_Sed4p_Sec5p_Sec17p_complex: YPL050C_COPII_common_ERGLA_Sec12p_Sar1p_Sec23p_Sec24p_Erv29p COPII formation | YPL050C_COP_coated [endoplasmic reticulum] → YPL050C_COP_coated [cytoplasm] | several | - | - | -
YPL050C_COPII_ERGL_sec_Ypt1p_Uso1p_bug1p_Bet3p_Bet5p_Trs20p_Trs23p_Trs31p_Trs33p_complex: YPL050C_COPII_common_ERGLA_Ypt1p_Uso1p_bug1p_Bet3p_Bet5p_Trs20p_Trs23p_Trs31p_Trs33p COPII fusion | H2O [cytoplasm] + GTP [cytoplasm] + YPL050C_COP_coated [cytoplasm] → H+ [cytoplasm] + phosphate [cytoplasm] + GDP [cytoplasm] + YPL050C [Golgi] | several | - | - | -
YPL050C_GLER_COPI_formation_sec_Arf1p_Gea1p_Gea2p_Rer1p_Erd2p_Cop1p_Sec26p_Sec27p_Sec21p_Ret2p_Sec28p_Ret3p_complex: YPL050C mature GLER COPI formation Arf1p Gea1p Gea2p Rer1p Erd2p Cop1p Sec26p Sec27p Sec21p Ret2p Sec28p Ret3p | 2 H2O [cytoplasm] + 2 GTP [cytoplasm] + YPL050C_mature [Golgi] → 2 H+ [cytoplasm] + 2 phosphate [cytoplasm] + 2 GDP [cytoplasm] + YPL050C_mature_COPI_G1 [cytoplasm] | several | - | - | -
YPL050C_GLER_COPI_uncoating_and_fission_sec_Rer1p_Ret2p_Cop1p_Sec27p_Sec21p_Bet1p_complex: YPL050C mature GLER COPI uncoating and fission Rer1p Ret2p Cop1p Sec27p Sec21p Bet1p | YPL050C_mature_COPI_G1 [cytoplasm] → YPL050C_mature [endoplasmic reticulum] | several | - | - | -
YPL050C_GLER3_Final_demand: YPL050C_mature_GLER3_final demand | YPL050C_mature [endoplasmic reticulum] → YPL050C_folding [endoplasmic reticulum membrane] | several | - | - | -
YPL085W_Post_translation_PSTA_sec_BIP_NEFS_complex | 55 H2O [cytoplasm] + 55 ATP [cytoplasm] + YPL085W_translocate_3 [cytoplasm] → 55 H+ [cytoplasm] + 55 phosphate [cytoplasm] + 55 ADP [cytoplasm] + YPL085W [endoplasmic reticulum] | several | - | - | -
YPL085W_ERADL_sec_Sbh1p_Sss1p_Ssh1p_Cdc48p_Ubx2p_Ufd1p_Npl4p_complex: YPL085W_Survaliancecplx formation of misfoled protein_Yos9p_Hrd1p_Hrd3p | 8 Ubiquitin_for_Transfer [cytoplasm] + YPL085W_misf_G5 [endoplasmic reticulum] → 8 Ubiquitin [cytoplasm] + YPL085W_misf_G6 [cytoplasm] | several | - | - | -
YPL085W_COPII_ERGL_sec_Sec13p_Sec31p_Sec16p_Sed4p_Sec5p_Sec17p_complex: YPL085W_COPII_common_ERGLA_Sec12p_Sar1p_Sec23p_Sec24p_Erv29p COPII formation | YPL085W_COP_coated [endoplasmic reticulum] → YPL085W_COP_coated [cytoplasm] | several | - | - | -
YPL085W_COPII_ERGL_sec_Ypt1p_Uso1p_bug1p_Bet3p_Bet5p_Trs20p_Trs23p_Trs31p_Trs33p_complex: YPL085W_COPII_common_ERGLA_Ypt1p_Uso1p_bug1p_Bet3p_Bet5p_Trs20p_Trs23p_Trs31p_Trs33p COPII fusion | H2O [cytoplasm] + GTP [cytoplasm] + YPL085W_COP_coated [cytoplasm] → H+ [cytoplasm] + phosphate [cytoplasm] + GDP [cytoplasm] + YPL085W [Golgi] | several | - | - | -
YPL085W_GLER_COPI_formation_sec_Arf1p_Gea1p_Gea2p_Rer1p_Erd2p_Cop1p_Sec26p_Sec27p_Sec21p_Ret2p_Sec28p_Ret3p_complex: YPL085W mature GLER COPI formation Arf1p Gea1p Gea2p Rer1p Erd2p Cop1p Sec26p Sec27p Sec21p Ret2p Sec28p Ret3p | 2 H2O [cytoplasm] + 2 GTP [cytoplasm] + YPL085W_mature [Golgi] → 2 H+ [cytoplasm] + 2 phosphate [cytoplasm] + 2 GDP [cytoplasm] + YPL085W_mature_COPI_G1 [cytoplasm] | several | - | - | -
YPL085W_GLER_COPI_uncoating_and_fission_sec_Rer1p_Ret2p_Cop1p_Sec27p_Sec21p_Bet1p_complex: YPL085W mature GLER COPI uncoating and fission Rer1p Ret2p Cop1p Sec27p Sec21p Bet1p | YPL085W_mature_COPI_G1 [cytoplasm] → YPL085W_mature [endoplasmic reticulum] | several | - | - | -
YPL085W_GLER3_Final_demand: YPL085W_mature_GLER3_final demand | YPL085W_mature [endoplasmic reticulum] → YPL085W_folding [endoplasmic reticulum membrane] | several | - | - | -
YPL094C_Post_translation_PSTA_sec_BIP_NEFS_complex | 7 H2O [cytoplasm] + 7 ATP [cytoplasm] + YPL094C_translocate_3 [cytoplasm] → 7 H+ [cytoplasm] + 7 phosphate [cytoplasm] + 7 ADP [cytoplasm] + YPL094C [endoplasmic reticulum] | several | - | - | -
YPL094C_ERADM_sec_Sbh1p_Sss1p_Ssh1p_Cdc48p_Ubx2p_Ufd1p_Npl4p_complex | 8 Ubiquitin_for_Transfer [cytoplasm] + YPL094C_misf_G5 [endoplasmic reticulum] → 8 Ubiquitin [cytoplasm] + YPL094C_misf_G6 [cytoplasm] | several | - | - | -
YPL094C_COPII_ERGL_sec_Sec13p_Sec31p_Sec16p_Sed4p_Sec5p_Sec17p_complex: YPL094C_COPII_common_ERGLA_Sec12p_Sar1p_Sec23p_Sec24p_Erv29p COPII formation | YPL094C_COP_coated [endoplasmic reticulum] → YPL094C_COP_coated [cytoplasm] | several | - | - | -
YPL094C_COPII_ERGL_sec_Ypt1p_Uso1p_bug1p_Bet3p_Bet5p_Trs20p_Trs23p_Trs31p_Trs33p_complex: YPL094C_COPII_common_ERGLA_Ypt1p_Uso1p_bug1p_Bet3p_Bet5p_Trs20p_Trs23p_Trs31p_Trs33p COPII fusion | H2O [cytoplasm] + GTP [cytoplasm] + YPL094C_COP_coated [cytoplasm] → H+ [cytoplasm] + phosphate [cytoplasm] + GDP [cytoplasm] + YPL094C [Golgi] | several | - | - | -
YPL094C_GLER_COPI_formation_sec_Arf1p_Gea1p_Gea2p_Rer1p_Erd2p_Cop1p_Sec26p_Sec27p_Sec21p_Ret2p_Sec28p_Ret3p_complex: YPL094C mature GLER COPI formation Arf1p Gea1p Gea2p Rer1p Erd2p Cop1p Sec26p Sec27p Sec21p Ret2p Sec28p Ret3p | 2 H2O [cytoplasm] + 2 GTP [cytoplasm] + YPL094C_mature [Golgi] → 2 H+ [cytoplasm] + 2 phosphate [cytoplasm] + 2 GDP [cytoplasm] + YPL094C_mature_COPI_G1 [cytoplasm] | several | - | - | -
YPL094C_GLER_COPI_uncoating_and_fission_sec_Rer1p_Ret2p_Cop1p_Sec27p_Sec21p_Bet1p_complex: YPL094C mature GLER COPI uncoating and fission Rer1p Ret2p Cop1p Sec27p Sec21p Bet1p | YPL094C_mature_COPI_G1 [cytoplasm] → YPL094C_mature [endoplasmic reticulum] | several | - | - | -
YPL094C_GLER3_Final_demand: YPL094C_mature_GLER3_final demand | YPL094C_mature [endoplasmic reticulum] → YPL094C_folding [endoplasmic reticulum membrane] | several | - | - | -
YPL210C_co_translation_TC_sec_SPC_complex: YPL210C Signal peptidase | H2O [cytoplasm] + YPL210C_translocate_3 [cytoplasm] → YPL210C [endoplasmic reticulum] + YPL210C_sp [endoplasmic reticulum] | several | - | - | -
YPL210C_export_sp_to_c: YPL210C_export sp to cytosol | YPL210C_sp [endoplasmic reticulum] → YPL210C_sp [cytoplasm] | several | - | - | -
YPL210C_ERADL_sec_Sbh1p_Sss1p_Ssh1p_Cdc48p_Ubx2p_Ufd1p_Npl4p_complex: YPL210C_Survaliancecplx formation of misfoled protein_Yos9p_Hrd1p_Hrd3p | 8 Ubiquitin_for_Transfer [cytoplasm] + YPL210C_misf_G5 [endoplasmic reticulum] → 8 Ubiquitin [cytoplasm] + YPL210C_misf_G6 [cytoplasm] | several | - | - | -
YPL210C_COPII_ERGL_sec_Sec13p_Sec31p_Sec16p_Sed4p_Sec5p_Sec17p_complex: YPL210C_COPII_common_ERGLA_Sec12p_Sar1p_Sec23p_Sec24p_Erv29p COPII formation | YPL210C_COP_coated [endoplasmic reticulum] → YPL210C_COP_coated [cytoplasm] | several | - | - | -
YPL210C_COPII_ERGL_sec_Ypt1p_Uso1p_bug1p_Bet3p_Bet5p_Trs20p_Trs23p_Trs31p_Trs33p_complex: YPL210C_COPII_common_ERGLA_Ypt1p_Uso1p_bug1p_Bet3p_Bet5p_Trs20p_Trs23p_Trs31p_Trs33p COPII fusion | H2O [cytoplasm] + GTP [cytoplasm] + YPL210C_COP_coated [cytoplasm] → H+ [cytoplasm] + phosphate [cytoplasm] + GDP [cytoplasm] + YPL210C [Golgi] | several | - | - | -
YPL210C_GLER_COPI_formation_sec_Arf1p_Gea1p_Gea2p_Rer1p_Erd2p_Cop1p_Sec26p_Sec27p_Sec21p_Ret2p_Sec28p_Ret3p_complex: YPL210C mature GLER COPI formation Arf1p Gea1p Gea2p Rer1p Erd2p Cop1p Sec26p Sec27p Sec21p Ret2p Sec28p Ret3p | 2 H2O [cytoplasm] + 2 GTP [cytoplasm] + YPL210C_mature [Golgi] → 2 H+ [cytoplasm] + 2 phosphate [cytoplasm] + 2 GDP [cytoplasm] + YPL210C_mature_COPI_G1 [cytoplasm] | several | - | - | -
YPL210C_GLER_COPI_uncoating_and_fission_sec_Rer1p_Ret2p_Cop1p_Sec27p_Sec21p_Bet1p_complex: YPL210C mature GLER COPI uncoating and fission Rer1p Ret2p Cop1p Sec27p Sec21p Bet1p | YPL210C_mature_COPI_G1 [cytoplasm] → YPL210C_mature [endoplasmic reticulum] | several | - | - | -
YPL218W_co_translation_TC_sec_SPC_complex: YPL218W Signal peptidase | H2O [cytoplasm] + YPL218W_translocate_3 [cytoplasm] → YPL218W [endoplasmic reticulum] + YPL218W_sp [endoplasmic reticulum] | several | - | - | -
YPL218W_export_sp_to_c: YPL218W_export sp to cytosol | YPL218W_sp [endoplasmic reticulum] → YPL218W_sp [cytoplasm] | several | - | - | -
YPL218W_ERADL_sec_Sbh1p_Sss1p_Ssh1p_Cdc48p_Ubx2p_Ufd1p_Npl4p_complex: YPL218W_Survaliancecplx formation of misfoled protein_Yos9p_Hrd1p_Hrd3p | 8 Ubiquitin_for_Transfer [cytoplasm] + YPL218W_misf_G5 [endoplasmic reticulum] → 8 Ubiquitin [cytoplasm] + YPL218W_misf_G6 [cytoplasm] | several | - | - | -
YPL218W_COPII_ERGL_sec_Sec13p_Sec31p_Sec16p_Sed4p_Sec5p_Sec17p_complex: YPL218W_COPII_common_ERGLA_Sec12p_Sar1p_Sec23p_Sec24p_Erv29p COPII formation | YPL218W_COP_coated [endoplasmic reticulum] → YPL218W_COP_coated [cytoplasm] | several | - | - | -
YPL218W_COPII_ERGL_sec_Ypt1p_Uso1p_bug1p_Bet3p_Bet5p_Trs20p_Trs23p_Trs31p_Trs33p_complex: YPL218W_COPII_common_ERGLA_Ypt1p_Uso1p_bug1p_Bet3p_Bet5p_Trs20p_Trs23p_Trs31p_Trs33p COPII fusion | H2O [cytoplasm] + GTP [cytoplasm] + YPL218W_COP_coated [cytoplasm] → H+ [cytoplasm] + phosphate [cytoplasm] + GDP [cytoplasm] + YPL218W [Golgi] | several | - | - | -
YPL218W_GLER_COPI_formation_sec_Arf1p_Gea1p_Gea2p_Rer1p_Erd2p_Cop1p_Sec26p_Sec27p_Sec21p_Ret2p_Sec28p_Ret3p_complex: YPL218W mature GLER COPI formation Arf1p Gea1p Gea2p Rer1p Erd2p Cop1p Sec26p Sec27p Sec21p Ret2p Sec28p Ret3p | 2 H2O [cytoplasm] + 2 GTP [cytoplasm] + YPL218W_mature [Golgi] → 2 H+ [cytoplasm] + 2 phosphate [cytoplasm] + 2 GDP [cytoplasm] + YPL218W_mature_COPI_G1 [cytoplasm] | several | - | - | -
YPL218W_GLER_COPI_uncoating_and_fission_sec_Rer1p_Ret2p_Cop1p_Sec27p_Sec21p_Bet1p_complex: YPL218W mature GLER COPI uncoating and fission Rer1p Ret2p Cop1p Sec27p Sec21p Bet1p | YPL218W_mature_COPI_G1 [cytoplasm] → YPL218W_mature [endoplasmic reticulum] | several | - | - | -
YPL218W_GLER3_Final_demand: YPL218W_mature_GLER3_final demand | YPL218W_mature [endoplasmic reticulum] → YPL218W_folding [endoplasmic reticulum membrane] | several | - | - | -
YPL243W_importing_n: Importing YPL243W into n | YPL243W_peptide [cytoplasm] → YPL243W_peptide [nucleus] | several | - | - | -
YPL243W_subunit_export_n: export YPL243W subunit from n | YPL243W_subunit [nucleus] → YPL243W_subunit [cytoplasm] | several | - | - | -
YPR029C_Post_translation_PSTA_sec_BIP_NEFS_complex | 21 H2O [cytoplasm] + 21 ATP [cytoplasm] + YPR029C_translocate_3 [cytoplasm] → 21 H+ [cytoplasm] + 21 phosphate [cytoplasm] + 21 ADP [cytoplasm] + YPR029C [endoplasmic reticulum] | several | - | - | -
YPR029C_ERADL_sec_Sbh1p_Sss1p_Ssh1p_Cdc48p_Ubx2p_Ufd1p_Npl4p_complex: YPR029C_Survaliancecplx formation of misfoled protein_Yos9p_Hrd1p_Hrd3p | 8 Ubiquitin_for_Transfer [cytoplasm] + YPR029C_misf_G5 [endoplasmic reticulum] → 8 Ubiquitin [cytoplasm] + YPR029C_misf_G6 [cytoplasm] | several | - | - | -
YPR029C_COPII_ERGL_sec_Sec13p_Sec31p_Sec16p_Sed4p_Sec5p_Sec17p_complex: YPR029C_COPII_common_ERGLA_Sec12p_Sar1p_Sec23p_Sec24p_Erv29p COPII formation | YPR029C_COP_coated [endoplasmic reticulum] → YPR029C_COP_coated [cytoplasm] | several | - | - | -
YPR029C_COPII_ERGL_sec_Ypt1p_Uso1p_bug1p_Bet3p_Bet5p_Trs20p_Trs23p_Trs31p_Trs33p_complex: YPR029C_COPII_common_ERGLA_Ypt1p_Uso1p_bug1p_Bet3p_Bet5p_Trs20p_Trs23p_Trs31p_Trs33p COPII fusion | H2O [cytoplasm] + GTP [cytoplasm] + YPR029C_COP_coated [cytoplasm] → H+ [cytoplasm] + phosphate [cytoplasm] + GDP [cytoplasm] + YPR029C [Golgi] | several | - | - | -
YPR037C_co_translation_TC_sec_SPC_complex: YPR037C Signal peptidase | H2O [cytoplasm] + YPR037C_translocate_3 [cytoplasm] → YPR037C [endoplasmic reticulum] + YPR037C_sp [endoplasmic reticulum] | several | - | - | -
YPR037C_export_sp_to_c: YPR037C_export sp to cytosol | YPR037C_sp [endoplasmic reticulum] → YPR037C_sp [cytoplasm] | several | - | - | -
YPR037C_ERADM_sec_Sbh1p_Sss1p_Ssh1p_Cdc48p_Ubx2p_Ufd1p_Npl4p_complex: YPR037C DSB ERADM sec Sbh1p Sss1p Ssh1p Cdc48p Ubx2p Ufd1p Npl4p complex | 8 Ubiquitin_for_Transfer [cytoplasm] + YPR037C_DSB_misf_G5 [endoplasmic reticulum] → 8 Ubiquitin [cytoplasm] + YPR037C_DSB_misf_G6 [cytoplasm] | several | - | - | -
YPR037C_COPII_ERGL_sec_Sec13p_Sec31p_Sec16p_Sed4p_Sec5p_Sec17p_complex: YPR037C_DSB_COPII_common_ERGLA_Sec12p_Sar1p_Sec23p_Sec24p_Erv29p COPII formation | YPR037C_DSB_COP_coated [endoplasmic reticulum] → YPR037C_DSB_COP_coated [cytoplasm] | several | - | - | -
YPR037C_COPII_ERGL_sec_Ypt1p_Uso1p_bug1p_Bet3p_Bet5p_Trs20p_Trs23p_Trs31p_Trs33p_complex: YPR037C_DSB_COPII_common_ERGLA_Ypt1p_Uso1p_bug1p_Bet3p_Bet5p_Trs20p_Trs23p_Trs31p_Trs33p COPII fusion | H2O [cytoplasm] + GTP [cytoplasm] + YPR037C_DSB_COP_coated [cytoplasm] → H+ [cytoplasm] + phosphate [cytoplasm] + GDP [cytoplasm] + YPR037C_DSB [Golgi] | several | - | - | -
YPR037C_GLER_COPI_formation_sec_Arf1p_Gea1p_Gea2p_Rer1p_Erd2p_Cop1p_Sec26p_Sec27p_Sec21p_Ret2p_Sec28p_Ret3p_complex: YPR037C DSB mature GLER COPI formation Arf1p Gea1p Gea2p Rer1p Erd2p Cop1p Sec26p Sec27p Sec21p Ret2p Sec28p Ret3p | 2 H2O [cytoplasm] + 2 GTP [cytoplasm] + YPR037C_DSB_mature [Golgi] → 2 H+ [cytoplasm] + 2 phosphate [cytoplasm] + 2 GDP [cytoplasm] + YPR037C_DSB_mature_COPI_G1 [cytoplasm] | several | - | - | -
YPR037C_GLER_COPI_uncoating_and_fission_sec_Rer1p_Ret2p_Cop1p_Sec27p_Sec21p_Bet1p_complex: YPR037C DSB mature GLER COPI uncoating and fission Rer1p Ret2p Cop1p Sec27p Sec21p Bet1p | YPR037C_DSB_mature_COPI_G1 [cytoplasm] → YPR037C_mature [endoplasmic reticulum] | several | - | - | -
YPR037C_GLER3_Final_demand: YPR037C_DSB_mature_GLER3_final demand | YPR037C_mature [endoplasmic reticulum] → YPR037C_folding [endoplasmic reticulum membrane] | several | - | - | -
YPR173C_Post_translation_PSTA_sec_BIP_NEFS_complex | 11 H2O [cytoplasm] + 11 ATP [cytoplasm] + YPR173C_translocate_3 [cytoplasm] → 11 H+ [cytoplasm] + 11 phosphate [cytoplasm] + 11 ADP [cytoplasm] + YPR173C [endoplasmic reticulum] | several | - | - | -
YPR173C_ERADL_sec_Sbh1p_Sss1p_Ssh1p_Cdc48p_Ubx2p_Ufd1p_Npl4p_complex: YPR173C_Survaliancecplx formation of misfoled protein_Yos9p_Hrd1p_Hrd3p | 8 Ubiquitin_for_Transfer [cytoplasm] + YPR173C_misf_G5 [endoplasmic reticulum] → 8 Ubiquitin [cytoplasm] + YPR173C_misf_G6 [cytoplasm] | several | - | - | -
YPR173C_COPII_ERGL_sec_Sec13p_Sec31p_Sec16p_Sed4p_Sec5p_Sec17p_complex: YPR173C_COPII_common_ERGLA_Sec12p_Sar1p_Sec23p_Sec24p_Erv29p COPII formation | YPR173C_COP_coated [endoplasmic reticulum] → YPR173C_COP_coated [cytoplasm] | several | - | - | -
YPR173C_COPII_ERGL_sec_Ypt1p_Uso1p_bug1p_Bet3p_Bet5p_Trs20p_Trs23p_Trs31p_Trs33p_complex: YPR173C_COPII_common_ERGLA_Ypt1p_Uso1p_bug1p_Bet3p_Bet5p_Trs20p_Trs23p_Trs31p_Trs33p COPII fusion | H2O [cytoplasm] + GTP [cytoplasm] + YPR173C_COP_coated [cytoplasm] → H+ [cytoplasm] + phosphate [cytoplasm] + GDP [cytoplasm] + YPR173C [Golgi] | several | - | - | -
YPR173C_GLER_COPI_formation_sec_Arf1p_Gea1p_Gea2p_Rer1p_Erd2p_Cop1p_Sec26p_Sec27p_Sec21p_Ret2p_Sec28p_Ret3p_complex: YPR173C mature GLER COPI formation Arf1p Gea1p Gea2p Rer1p Erd2p Cop1p Sec26p Sec27p Sec21p Ret2p Sec28p Ret3p | 2 H2O [cytoplasm] + 2 GTP [cytoplasm] + YPR173C_mature [Golgi] → 2 H+ [cytoplasm] + 2 phosphate [cytoplasm] + 2 GDP [cytoplasm] + YPR173C_mature_COPI_G1 [cytoplasm] | several | - | - | -
YPR173C_GLER_COPI_uncoating_and_fission_sec_Rer1p_Ret2p_Cop1p_Sec27p_Sec21p_Bet1p_complex: YPR173C mature GLER COPI uncoating and fission Rer1p Ret2p Cop1p Sec27p Sec21p Bet1p | YPR173C_mature_COPI_G1 [cytoplasm] → YPR173C_mature [endoplasmic reticulum] | several | - | - | -
YPR173C_GLER3_Final_demand: YPR173C_mature_GLER3_final demand | YPR173C_mature [endoplasmic reticulum] → YPR173C_folding [endoplasmic reticulum membrane] | several | - | - | -
YAL025C_importing_n: Importing YAL025C into n | YAL025C_peptide [cytoplasm] → YAL025C_peptide [nucleus] | several | - | - | -
YAL025C_subunit_export_n: export YAL025C subunit from n | YAL025C_subunit [nucleus] → YAL025C_subunit [cytoplasm] | several | - | - | -
YBR142W_importing_n: Importing YBR142W into n | YBR142W_peptide [cytoplasm] → YBR142W_peptide [nucleus] | several | - | - | -
YBR142W_subunit_export_n: export YBR142W subunit from n | YBR142W_subunit [nucleus] → YBR142W_subunit [cytoplasm] | several | - | - | -
YBR247C_importing_n: Importing YBR247C into n | YBR247C_peptide [cytoplasm] → YBR247C_peptide [nucleus] | several | - | - | -
YBR247C_subunit_export_n: export YBR247C subunit from n | YBR247C_subunit [nucleus] → YBR247C_subunit [cytoplasm] | several | - | - | -
YCL031C_importing_n: Importing YCL031C into n | YCL031C_peptide [cytoplasm] → YCL031C_peptide [nucleus] | several | - | - | -
YCL031C_subunit_export_n: export YCL031C subunit from n | YCL031C_subunit [nucleus] → YCL031C_subunit [cytoplasm] | several | - | - | -
YCL054W_importing_n: Importing YCL054W into n | YCL054W_peptide [cytoplasm] → YCL054W_peptide [nucleus] | several | - | - | -
YCL054W_subunit_export_n: export YCL054W subunit from n | YCL054W_subunit [nucleus] → YCL054W_subunit [cytoplasm] | several | - | - | -
YCL059C_importing_n: Importing YCL059C into n | YCL059C_peptide [cytoplasm] → YCL059C_peptide [nucleus] | several | - | - | -
YCL059C_subunit_export_n: export YCL059C subunit from n | YCL059C_subunit [nucleus] → YCL059C_subunit [cytoplasm] | several | - | - | -
YCR057C_importing_n: Importing YCR057C into n | YCR057C_peptide [cytoplasm] → YCR057C_peptide [nucleus] | several | - | - | -
YCR057C_subunit_export_n: export YCR057C subunit from n | YCR057C_subunit [nucleus] → YCR057C_subunit [cytoplasm] | several | - | - | -
YCR072C_importing_n: Importing YCR072C into n | YCR072C_peptide [cytoplasm] → YCR072C_peptide [nucleus] | several | - | - | -
YCR072C_subunit_export_n: export YCR072C subunit from n | YCR072C_subunit [nucleus] → YCR072C_subunit [cytoplasm] | several | - | - | -
YDL014W_importing_n: Importing YDL014W into n | YDL014W_peptide [cytoplasm] → YDL014W_peptide [nucleus] | several | - | - | -
YDL014W_subunit_export_n: export YDL014W subunit from n | YDL014W_subunit [nucleus] → YDL014W_subunit [cytoplasm] | several | - | - | -
YDL031W_importing_n: Importing YDL031W into n | YDL031W_peptide [cytoplasm] → YDL031W_peptide [nucleus] | several | - | - | -
YDL031W_subunit_export_n: export YDL031W subunit from n | YDL031W_subunit [nucleus] → YDL031W_subunit [cytoplasm] | several | - | - | -
YDL148C_importing_n: Importing YDL148C into n | YDL148C_peptide [cytoplasm] → YDL148C_peptide [nucleus] | several | - | - | -
YDL148C_subunit_export_n: export YDL148C subunit from n | YDL148C_subunit [nucleus] → YDL148C_subunit [cytoplasm] | several | - | - | -
YDL153C_importing_n: Importing YDL153C into n | YDL153C_peptide [cytoplasm] → YDL153C_peptide [nucleus] | several | - | - | -
YDL153C_subunit_export_n: export YDL153C subunit from n | YDL153C_subunit [nucleus] → YDL153C_subunit [cytoplasm] | several | - | - | -
YDL213C_importing_n: Importing YDL213C into n | YDL213C_peptide [cytoplasm] → YDL213C_peptide [nucleus] | several | - | - | -
YDL213C_subunit_export_n: export YDL213C subunit from n | YDL213C_subunit [nucleus] → YDL213C_subunit [cytoplasm] | several | - | - | -
YDR021W_importing_n: Importing YDR021W into n | YDR021W_peptide [cytoplasm] → YDR021W_peptide [nucleus] | several | - | - | -
YDR021W_subunit_export_n: export YDR021W subunit from n | YDR021W_subunit [nucleus] → YDR021W_subunit [cytoplasm] | several | - | - | -
YDR060W_importing_n: Importing YDR060W into n | YDR060W_peptide [cytoplasm] → YDR060W_peptide [nucleus] | several | - | - | -
YDR060W_subunit_export_n: export YDR060W subunit from n | YDR060W_subunit [nucleus] → YDR060W_subunit [cytoplasm] | several | - | - | -
YDR087C_importing_n: Importing YDR087C into n | YDR087C_peptide [cytoplasm] → YDR087C_peptide [nucleus] | several | - | - | -
YDR087C_subunit_export_n: export YDR087C subunit from n | YDR087C_subunit [nucleus] → YDR087C_subunit [cytoplasm] | several | - | - | -
YDR312W_importing_n: Importing YDR312W into n | YDR312W_peptide [cytoplasm] → YDR312W_peptide [nucleus] | several | - | - | -
YDR312W_subunit_export_n: export YDR312W subunit from n | YDR312W_subunit [nucleus] → YDR312W_subunit [cytoplasm] | several | - | - | -
YDR324C_importing_n: Importing YDR324C into n | YDR324C_peptide [cytoplasm] → YDR324C_peptide [nucleus] | several | - | - | -
YDR324C_subunit_export_n: export YDR324C subunit from n | YDR324C_subunit [nucleus] → YDR324C_subunit [cytoplasm] | several | - | - | -
YDR339C_importing_n: Importing YDR339C into n | YDR339C_peptide [cytoplasm] → YDR339C_peptide [nucleus] | several | - | - | -
YDR339C_subunit_export_n: export YDR339C subunit from n | YDR339C_subunit [nucleus] → YDR339C_subunit [cytoplasm] | several | - | - | -
YDR365C_importing_n: Importing YDR365C into n | YDR365C_peptide [cytoplasm] → YDR365C_peptide [nucleus] | several | - | - | -
YDR365C_subunit_export_n: export YDR365C subunit from n | YDR365C_subunit [nucleus] → YDR365C_subunit [cytoplasm] | several | - | - | -
YDR412W_importing_n: Importing YDR412W into n | YDR412W_peptide [cytoplasm] → YDR412W_peptide [nucleus] | several | - | - | -
YDR412W_subunit_export_n: export YDR412W subunit from n | YDR412W_subunit [nucleus] → YDR412W_subunit [cytoplasm] | several | - | - | -
YDR449C_importing_n: Importing YDR449C into n | YDR449C_peptide [cytoplasm] → YDR449C_peptide [nucleus] | several | - | - | -
YDR449C_subunit_export_n: export YDR449C subunit from n | YDR449C_subunit [nucleus] → YDR449C_subunit [cytoplasm] | several | - | - | -
YDR496C_importing_n: Importing YDR496C into n | YDR496C_peptide [cytoplasm] → YDR496C_peptide [nucleus] | several | - | - | -
YDR496C_subunit_export_n: export YDR496C subunit from n | YDR496C_subunit [nucleus] → YDR496C_subunit [cytoplasm] | several | - | - | -
YEL026W_importing_n: Importing YEL026W into n | YEL026W_peptide [cytoplasm] → YEL026W_peptide [nucleus] | several | - | - | -
YEL026W_subunit_export_n: export YEL026W subunit from n | YEL026W_subunit [nucleus] → YEL026W_subunit [cytoplasm] | several | - | - | -
YEL055C_importing_n: Importing YEL055C into n | YEL055C_peptide [cytoplasm] → YEL055C_peptide [nucleus] | several | - | - | -
YEL055C_subunit_export_n: export YEL055C subunit from n | YEL055C_subunit [nucleus] → YEL055C_subunit [cytoplasm] | several | - | - | -